Thiamine metabolism in Saccharomyces cerevisiae S288C
Subsystem of Model Exported from COBRA Toolbox (hongzhonglu/yeast_GEM_multi_omics_analysis), a genome-scale metabolic model of Saccharomyces cerevisiae S288C. It holds 8 reactions and 5 genes.

reaction | equation | compartment | EC | gene rule | PMID
4-amino-5-hydroxymethyl-2-methylpyrimidine synthetase | 5'-phosphoribosyl-5-aminoimidazole → 4-amino-5-hydroxymethyl-2-methylpyrimidine + glycolaldehyde + H+ + phosphate | cytoplasm | - | THI5 | -
hydroxymethylpyrimidine kinase (ATP) | 4-amino-5-hydroxymethyl-2-methylpyrimidine + ATP → 4-amino-2-methyl-5-phosphomethylpyrimidine + ADP + H+ | cytoplasm | - | THI20 or THI21 or THI22 | -
phosphomethylpyrimidine kinase | 4-amino-2-methyl-5-phosphomethylpyrimidine + ATP → 4-amino-2-methyl-5-diphosphomethylpyrimidine + ADP | cytoplasm | - | THI20 or THI21 or THI22 | -
thiamine-phosphate diphosphorylase | 4-amino-2-methyl-5-diphosphomethylpyrimidine + 4-methyl-5-(2-phosphonooxyethyl)thiazole + H+ → diphosphate + TMP | cytoplasm | - | THI6 | -
thiamine-phosphate kinase | ATP + TMP → ADP + TDP | cytoplasm | - | - | -
thiaminase | H2O + thiamine → 4-amino-5-hydroxymethyl-2-methylpyrimidine + 5-(2-hydroxyethyl)-4-methylthiazole + H+ | cytoplasm | - | - | -
thiazole phosphate synthesis (ribose 5-phosphate) | H+ + L-cysteine + L-glycine + O-acetyl-L-homoserine + ribose-5-phosphate → 4-methyl-5-(2-phosphonooxyethyl)thiazole + acetate + ammonium + CO2 + gamma-aminobutyrate + 3 H2O + pyruvate | cytoplasm | - | - | -
thiazole phosphate synthesis (xylulose 5-phosphate) | D-xylulose 5-phosphate + H+ + L-cysteine + L-glycine + O-acetyl-L-homoserine → 4-methyl-5-(2-phosphonooxyethyl)thiazole + acetate + ammonium + CO2 + gamma-aminobutyrate + 3 H2O + pyruvate | cytoplasm | - | - | -